# Peptidoglycan biosynthesis - Wolbachia endosymbiont of Aedes aegypti
KEGG pathway weg00550
Organism: Wolbachia endosymbiont of Aedes aegypti (Prokaryotes > Bacteria > Alphaproteobacteria > Wolbachia)
Genes are placed on KEGG's reference pathway by orthology. The organism may not use every step.
Class: Metabolism > Glycan biosynthesis and metabolism

Reactions:
  UDP-N-acetyl-alpha-D-glucosamine => UDP-N-acetyl-3-(1-carboxyvinyl)-D-glucosamine. Phosphoenolpyruvate + UDP-N-acetyl-alpha-D-glucosamine <=> UDP-N-acetyl-3-(1-carboxyvinyl)-D-glucosamine + Orthophosphate (R00660, EC 2.5.1.7). Catalysed by UDP-N-acetylglucosamine 1-carboxyvinyltransferase: murA (L0Z57_05930).
  UDP-N-acetyl-3-(1-carboxyvinyl)-D-glucosamine => UDP-N-acetylmuramate. UDP-N-acetylmuramate + NAD+ <=> UDP-N-acetyl-3-(1-carboxyvinyl)-D-glucosamine + NADH + H+ (R03191, EC 1.3.1.98). Catalysed by UDP-N-acetylmuramate dehydrogenase: murB (L0Z57_02685).
  UDP-N-acetylmuramate => UDP-N-acetylmuramoyl-L-alanine. ATP + UDP-N-acetylmuramate + L-Alanine <=> ADP + Orthophosphate + UDP-N-acetylmuramoyl-L-alanine (R03193, EC 6.3.2.8). Catalysed by UDP-N-acetylmuramate--alanine ligase: murC (L0Z57_02450).
  UDP-N-acetylmuramoyl-L-alanine => UDP-N-acetylmuramoyl-L-alanyl-D-glutamate. ATP + UDP-N-acetylmuramoyl-L-alanine + D-Glutamate <=> ADP + Orthophosphate + UDP-N-acetylmuramoyl-L-alanyl-D-glutamate (R02783, EC 6.3.2.9). Catalysed by UDP-N-acetylmuramoylalanine--D-glutamate ligase: L0Z57_04185.
  UDP-N-acetylmuramoyl-L-alanyl-gamma-D-glutamyl-L-lysine + D-Alanyl-D-alanine => UDPMurNAc(oyl-L-Ala-D-gamma-Glu-L-Lys-D-Ala-D-Ala). ATP + UDP-N-acetylmuramoyl-L-alanyl-gamma-D-glutamyl-L-lysine + D-Alanyl-D-alanine <=> ADP + Orthophosphate + UDPMurNAc(oyl-L-Ala-D-gamma-Glu-L-Lys-D-Ala-D-Ala) (R04573, EC 6.3.2.10). Catalysed by UDP-N-acetylmuramoyl-tripeptide--D-alanyl-D-alanine ligase: L0Z57_05610.
  UDPMurNAc(oyl-L-Ala-D-gamma-Glu-L-Lys-D-Ala-D-Ala) + di-trans,poly-cis-Undecaprenyl phosphate => MurAc(oyl-L-Ala-D-gamma-Glu-L-Lys-D-Ala-D-Ala)-diphospho-undecaprenol. UDPMurNAc(oyl-L-Ala-D-gamma-Glu-L-Lys-D-Ala-D-Ala) + di-trans,poly-cis-Undecaprenyl phosphate <=> UMP + MurAc(oyl-L-Ala-D-gamma-Glu-L-Lys-D-Ala-D-Ala)-diphospho-undecaprenol (R05629, EC 2.7.8.13). Catalysed by phospho-N-acetylmuramoyl-pentapeptide-transferase: mraY (L0Z57_05465).
  MurAc(oyl-L-Ala-D-gamma-Glu-L-Lys-D-Ala-D-Ala)-diphospho-undecaprenol => Undecaprenyl-diphospho-N-acetylmuramoyl-(N-acetylglucosamine)-L-alanyl-gamma-D-glutamyl-L-lysyl-D-alanyl-D-alanine. MurAc(oyl-L-Ala-D-gamma-Glu-L-Lys-D-Ala-D-Ala)-diphospho-undecaprenol + UDP-N-acetyl-alpha-D-glucosamine <=> Undecaprenyl-diphospho-N-acetylmuramoyl-(N-acetylglucosamine)-L-alanyl-gamma-D-glutamyl-L-lysyl-D-alanyl-D-alanine + UDP (R05662, EC 2.4.1.227). Catalysed by UDP-N-acetylglucosamine--N-acetylmuramyl-(pentapeptide) pyrophosphoryl-undecaprenol N-acetylglucosamine transferase: murG (L0Z57_01595).
  UDP-N-acetylmuramoyl-L-alanyl-D-glutamate => UDP-N-acetylmuramoyl-L-alanyl-gamma-D-glutamyl-meso-2,6-diaminopimelate. ATP + UDP-N-acetylmuramoyl-L-alanyl-D-glutamate + meso-2,6-Diaminoheptanedioate <=> ADP + Orthophosphate + UDP-N-acetylmuramoyl-L-alanyl-gamma-D-glutamyl-meso-2,6-diaminopimelate (R02788, EC 6.3.2.13). Catalysed by UDP-N-acetylmuramoyl-L-alanyl-D-glutamate--2,6-diaminopimelate ligase: L0Z57_04570.
  UDP-N-acetylmuramoyl-L-alanyl-gamma-D-glutamyl-meso-2,6-diaminopimelate + D-Alanyl-D-alanine => UDP-N-acetylmuramoyl-L-alanyl-D-glutamyl-6-carboxy-L-lysyl-D-alanyl-D-alanine. ATP + UDP-N-acetylmuramoyl-L-alanyl-gamma-D-glutamyl-meso-2,6-diaminopimelate + D-Alanyl-D-alanine <=> ADP + Orthophosphate + UDP-N-acetylmuramoyl-L-alanyl-D-glutamyl-6-carboxy-L-lysyl-D-alanyl-D-alanine (R04617, EC 6.3.2.10). Catalysed by UDP-N-acetylmuramoyl-tripeptide--D-alanyl-D-alanine ligase: L0Z57_05610.
  UDP-N-acetylmuramoyl-L-alanyl-D-glutamyl-6-carboxy-L-lysyl-D-alanyl-D-alanine + di-trans,poly-cis-Undecaprenyl phosphate => Undecaprenyl-diphospho-N-acetylmuramoyl-L-alanyl-D-glutamyl-meso-2,6-diaminopimeloyl-D-alanyl-D-alanine. UDP-N-acetylmuramoyl-L-alanyl-D-glutamyl-6-carboxy-L-lysyl-D-alanyl-D-alanine + di-trans,poly-cis-Undecaprenyl phosphate <=> UMP + Undecaprenyl-diphospho-N-acetylmuramoyl-L-alanyl-D-glutamyl-meso-2,6-diaminopimeloyl-D-alanyl-D-alanine (R05630, EC 2.7.8.13). Catalysed by phospho-N-acetylmuramoyl-pentapeptide-transferase: mraY.
  Undecaprenyl-diphospho-N-acetylmuramoyl-L-alanyl-D-glutamyl-meso-2,6-diaminopimeloyl-D-alanyl-D-alanine => Undecaprenyl-diphospho-N-acetylmuramoyl-(N-acetylglucosamine)-L-alanyl-D-glutamyl-meso-2,6-diaminopimeloyl-D-alanyl-D-alanine. Undecaprenyl-diphospho-N-acetylmuramoyl-L-alanyl-D-glutamyl-meso-2,6-diaminopimeloyl-D-alanyl-D-alanine + UDP-N-acetyl-alpha-D-glucosamine <=> Undecaprenyl-diphospho-N-acetylmuramoyl-(N-acetylglucosamine)-L-alanyl-D-glutamyl-meso-2,6-diaminopimeloyl-D-alanyl-D-alanine + UDP (R05032, EC 2.4.1.227). Catalysed by UDP-N-acetylglucosamine--N-acetylmuramyl-(pentapeptide) pyrophosphoryl-undecaprenol N-acetylglucosamine transferase: murG.
  UDP-N-acetyl-3-(1-carboxyvinyl)-D-glucosamine => UDP-N-acetylmuramate. UDP-N-acetylmuramate + NADP+ <=> UDP-N-acetyl-3-(1-carboxyvinyl)-D-glucosamine + NADPH + H+ (R03192, EC 1.3.1.98). Catalysed by UDP-N-acetylmuramate dehydrogenase: murB.
  D-Alanine <=> D-Alanyl-D-alanine. ATP + 2 D-Alanine <=> ADP + Orthophosphate + D-Alanyl-D-alanine (R01150, EC 6.3.2.4). Catalysed by D-alanine-D-alanine ligase: L0Z57_00470.
  trans,trans-Farnesyl diphosphate => di-trans,poly-cis-Undecaprenyl diphosphate. trans,trans-Farnesyl diphosphate + 8 Isopentenyl diphosphate <=> di-trans,poly-cis-Undecaprenyl diphosphate + 8 Diphosphate (R06447, EC 2.5.1.31). Catalysed by undecaprenyl diphosphate synthase: uppS (L0Z57_02610).

Other genes on the map:
  L0Z57_03575: penicillin-binding protein [K05515; EC 3.4.16.4]
  L0Z57_06325: penicillin-binding protein 2 [K03587; EC 3.4.16.4]
  L0Z57_00480: D-alanyl-D-alanine carboxypeptidase [K07258; EC 3.4.16.4]
